One subsystem of AGORA2 Enterococcus faecalis ATCC 4200, a genome-scale metabolic model of Enterococcus faecalis ATCC 4200, version 2.01: 7 reactions and 2 genes.

1. Ferrochelatase, Cytosol
   Fe2+ + Protoporphyrin → 2 H+ + Protoheme  (cytosol)
   Genes: EFDG_RS19735

2. glutamate-1-semialdehyde aminotransferase, EC 5.4.3.8
   L-Glutamate 1-semialdehyde ⇌ 5-Amino-4-oxopentanoate  (cytosol)

3. Porphobilinogen Synthase, EC 4.2.1.24
   2 5-Amino-4-oxopentanoate → 2 H2O + H+ + Porphobilinogen  (cytosol)

4. Hydroxymethylbilane Synthase, EC 2.5.1.61, 4.3.1.8
   H2O + 4 Porphobilinogen → Hydroxymethylbilane + 4 Ammonium  (cytosol)

5. Uroporphyrinogen-Iii Synthase, EC 4.2.1.75
   Hydroxymethylbilane → H2O + Uroporphyrinogen III  (cytosol)

6. Uroporphyrinogen Decarboxylase (Uroporphyrinogen Iii), EC 4.1.1.37
   4 H+ + Uroporphyrinogen III → 4 CO2 + Coproporphyrinogen III  (cytosol)

7. Coproporphyrinogen Oxidase (O2 Required), EC 1.3.3.3
   Coproporphyrinogen III + 2 H+ + O2 → 2 CO2 + 2 H2O + Protoporphyrinogen IX  (cytosol)
   Genes: EFDG_RS16880

Subsystem: Heme synthesis